P2_D9 (Mvgnu/glyclact): Murein Biosynthesis
Organism: an organism or community that the file does not name
16 reactions and 8 genes.
The model file names no subsystems; reactions are grouped by the subsystem or pathway that their identifiers have in BiGG, VMH, KEGG or MetaCyc, so a group may be only a fragment of its pathway.

1. N-Acetylneuraminate pyruvate-lyase, EC 2.5.1.56
   N-Acetyl-D-mannosamine + H2O + Phosphoenolpyruvate <=> N-Acetylneuraminate + Phosphate  (cytosol)

2. Murein polymerizing transglycosylase
   2 Undecaprenyl-diphospho-N-acetylmuramoyl-(N-acetylglucosamine)-L-ala-D-glu-meso-2,6-diaminopimeloyl-D-ala-D-ala [cytosol] => 2 H+ [cytosol] + Two linked disacharide pentapeptide murein units (uncrosslinked, middle of chain) [periplasm] + 2 Undecaprenyl diphosphate [cytosol]
   Genes: EIOIGFPH_00873 or EIOIGFPH_00878 or EIOIGFPH_02847

3. Murein crosslinking transpeptidase 1A:(A2pm->D-ala) (periplasm)
   Two linked disacharide pentapeptide murein units (uncrosslinked, middle of chain) => D-Alanine + Two disacharide linked murein units, pentapeptide crosslinked tetrapeptide (A2pm->D-ala) (middle of chain)  (periplasm)
   Genes: EIOIGFPH_00180

4. Murein D,D-carboxypeptidase (murein5px4p) (periplasm), EC 3.4.16.4
   H2O + Two disacharide linked murein units, pentapeptide crosslinked tetrapeptide (A2pm->D-ala) (middle of chain) => D-Alanine + Two disacharide linked murein units, tetrapeptide corsslinked tetrapeptide (A2pm->D-ala) (middle of chain)  (periplasm)
   Genes: EIOIGFPH_02317 or EIOIGFPH_02588 or EIOIGFPH_04703

5. Murein L,D-carboxypeptidase (murein5px4p) (periplasm), EC 3.4.17.13
   H2O + Two disacharide linked murein units, pentapeptide crosslinked tetrapeptide (A2pm->D-ala) (middle of chain) => D-Alanyl-D-alanine + Two disacharide linked murein units, tripeptide crosslinked tetrapeptide (A2pm->D-ala) (middle of chain)  (periplasm)
   Genes: EIOIGFPH_00366

6. Murein crosslinking transpeptidase 1B:(A2pm->A2pm) (periplasm)
   Two linked disacharide pentapeptide murein units (uncrosslinked, middle of chain) => D-Alanyl-D-alanine + Two disacharide linked murein units, pentapeptide corsslinked tripeptide (A2pm->A2pm) (middle of chain)  (periplasm)
   Genes: EIOIGFPH_00180

7. Murein L,D-carboxypeptidase (murein5px3p) (periplasm), EC 3.4.17.13
   H2O + Two disacharide linked murein units, pentapeptide corsslinked tripeptide (A2pm->A2pm) (middle of chain) => D-Alanyl-D-alanine + Two disacharide linked murein units, tripeptide crosslinked tripeptide (A2pm->A2pm) (middle of chain)  (periplasm)
   Genes: EIOIGFPH_00366

8. Murein D,D-carboxypeptidase (murein5p5p) (periplasm), EC 3.4.16.4
   H2O + Two linked disacharide pentapeptide murein units (uncrosslinked, middle of chain) => D-Alanine + Two linked disacharide pentapeptide and tetrapeptide murein units (uncrosslinked, middle of chain)  (periplasm)
   Genes: EIOIGFPH_02317 or EIOIGFPH_02588 or EIOIGFPH_04703

9. Murein D,D-carboxypeptidase (murein5p4p) (periplasm), EC 3.4.16.4
   H2O + Two linked disacharide pentapeptide and tetrapeptide murein units (uncrosslinked, middle of chain) => D-Alanine + Two linked disacharide tetrapeptide murein units (uncrosslinked, middle of chain)  (periplasm)
   Genes: EIOIGFPH_02317 or EIOIGFPH_02588 or EIOIGFPH_04703

10. Murein L,D-carboxypeptidase (murein4p4p) (periplasm), EC 3.4.17.13
   H2O + Two linked disacharide tetrapeptide murein units (uncrosslinked, middle of chain) => D-Alanine + Two linked disacharide tetrapeptide and tripeptide murein units (uncrosslinked, middle of chain)  (periplasm)
   Genes: EIOIGFPH_00366

11. Murein L,D-carboxypeptidase (murein4p3p) (periplasm), EC 3.4.17.13
   H2O + Two linked disacharide tetrapeptide and tripeptide murein units (uncrosslinked, middle of chain) => D-Alanine + Two linked disacharide tripeptide murein units (uncrosslinked, middle of chain)  (periplasm)
   Genes: EIOIGFPH_00366

12. Murein L,D-carboxypeptidase (murein5p5p) (periplasm), EC 3.4.17.13
   H2O + Two linked disacharide pentapeptide murein units (uncrosslinked, middle of chain) => D-Alanyl-D-alanine + Two linked disacharide pentapeptide and tripeptide murein units (uncrosslinked, middle of chain)  (periplasm)
   Genes: EIOIGFPH_00366

13. Murein D,D-carboxypeptidase (murein5p3p) (periplasm), EC 3.4.16.4
   H2O + Two linked disacharide pentapeptide and tripeptide murein units (uncrosslinked, middle of chain) => D-Alanine + Two linked disacharide tetrapeptide and tripeptide murein units (uncrosslinked, middle of chain)  (periplasm)
   Genes: EIOIGFPH_02317 or EIOIGFPH_02588 or EIOIGFPH_04703

14. Murein polymerizing transglycosylase 2 (three linked units)
   Two linked disacharide pentapeptide murein units (uncrosslinked, middle of chain) [periplasm] + Undecaprenyl-diphospho-N-acetylmuramoyl-(N-acetylglucosamine)-L-ala-D-glu-meso-2,6-diaminopimeloyl-D-ala-D-ala [cytosol] => H+ [cytosol] + Three linked disacharide pentapeptide murein units (uncrosslinked, middle of chain) [periplasm] + Undecaprenyl diphosphate [cytosol]
   Genes: EIOIGFPH_00873

15. Murein crosslinking transpeptidase 1A:(A2pm->D-ala) (periplasm)
   Three linked disacharide pentapeptide murein units (uncrosslinked, middle of chain) => 2 D-Alanine + Three disacharide linked murein units (pentapeptide crosslinked tetrapeptide (A2pm->D-ala) tetrapeptide corsslinked tetrapeptide (A2pm->D-ala)) (middle of chain)  (periplasm)
   Genes: EIOIGFPH_00180

16. Murein D,D-carboxypeptidase (murein5px4px4p) (periplasm), EC 3.4.16.4
   H2O + Three disacharide linked murein units (pentapeptide crosslinked tetrapeptide (A2pm->D-ala) tetrapeptide corsslinked tetrapeptide (A2pm->D-ala)) (middle of chain) => D-Alanine + Three disacharide linked murein units (tetrapeptide crosslinked tetrapeptide (A2pm->D-ala) & tetrapeptide corsslinked tetrapeptide (A2pm->D-ala)) (middle of chain)  (periplasm)
   Genes: EIOIGFPH_02317 or EIOIGFPH_02588 or EIOIGFPH_04703

Genes: EIOIGFPH_00180, EIOIGFPH_02317, EIOIGFPH_02588, EIOIGFPH_04703, EIOIGFPH_00366, EIOIGFPH_00873, EIOIGFPH_00878, EIOIGFPH_02847